One subsystem of Roseibacterium-elongatum (paromita98/RECONSTRUCTION-OF-GENOME-SCALE-METABOLIC-MODEL), a genome-scale metabolic model of Roseicyclus elongatus: 6 reactions and 1 gene.

1. Nicotinate-nucleotide:dimethylbenzimidazole phospho-D-ribosyltransferase, EC 2.4.2.21
   Nicotinate ribonucleotide + Dimethylbenzimidazole ⇌ H+ + Niacin + alpha-Ribazole 5'-phosphate  (cytosol)
   Genes: NZ_CP004372_1_2070453_2071439

2. alpha-ribazole 5-phosphate phosphatase, EC 3.1.3.73
   H2O + alpha-Ribazole 5'-phosphate → Phosphate + alpha-Ribazole  (cytosol)

3. Adenosylcobalamin 5'-phosphate synthase, EC 2.7.8.26
   alpha-Ribazole + Adenosylcobinamide-GDP ⇌ H+ + GMP + Calomide  (cytosol)

4. Nicotinate-nucleotide 5-hydroxybenzimidazole phosphoribosyltransferase, EC 2.4.2.21
   Nicotinate ribonucleotide + 5-hydroxybenzimidazole → H+ + Niacin + N1-(5-Phospho-alpha-D-ribosyl)-5-hydroxybenzimidazole  (cytosol)
   Genes: NZ_CP004372_1_2070453_2071439

5. adenosylcobinamide-GDP ribazoletransferase, EC 2.7.8.26
   Adenosylcobinamide-GDP + N1-(5-Phospho-alpha-D-ribosyl)-5-hydroxybenzimidazole → H+ + GMP + Coalpha-[alpha-(5-hydroxybenzimidazolyl)]-Cobeta-adenosylcobamide 5'-phosphate  (cytosol)

6. adenosylcobalamin/?-ribazole phosphatase, EC 3.1.3.73
   H2O + Coalpha-[alpha-(5-hydroxybenzimidazolyl)]-Cobeta-adenosylcobamide 5'-phosphate → Phosphate + Coalpha-[alpha-(5-hydroxybenzimidazolyl)]-Cobeta-adenosylcobamide  (cytosol)

Subsystem: adeninyl adenosylcobamide biosynthesis from adenosylcobinamide-GDP